# D-Amino acid metabolism - Rhodovulum sp. MB263
KEGG pathway rhm00470
Organism: Rhodovulum sp. MB263 (Prokaryotes > Bacteria > Alphaproteobacteria > Rhodovulum)
Derived from the reference map by orthology, which does not show that the pathway is active here.
Class: Metabolism > Metabolism of other amino acids

Reactions:
* D-Arginine => 5-Guanidino-2-oxopentanoate. D-Arginine + Acceptor + H2O <=> 5-Guanidino-2-oxopentanoate + Ammonia + Reduced acceptor (R11018, EC 1.4.99.6). Catalysed by D-arginine dehydrogenase: B5V46_04770.
* D-Ornithine <=> 5-Amino-2-oxopentanoic acid. D-Ornithine + 2-Oxo acid <=> 5-Amino-2-oxopentanoic acid + D-Amino acid (R02459, EC 2.6.1.21). Catalysed by D-alanine transaminase: B5V46_11915.
* D-Arginine <=> 5-Guanidino-2-oxopentanoate. D-Arginine + 2-Oxo acid <=> 5-Guanidino-2-oxopentanoate + D-Amino acid (R02924, EC 2.6.1.21). Catalysed by D-alanine transaminase: B5V46_11915.
* L-Alanine <=> D-Alanine (R00401, EC 5.1.1.1). Catalysed by alanine racemase: B5V46_09965.
* D-Alanine <=> Pyruvate. D-Alanine + 2-Oxoglutarate <=> Pyruvate + D-Glutamate (R01148, EC 2.6.1.21). Catalysed by D-alanine transaminase: B5V46_11915.
* D-Alanine => D-Alanyl-D-alanine. ATP + 2 D-Alanine <=> ADP + Orthophosphate + D-Alanyl-D-alanine (R01150, EC 6.3.2.4). Catalysed by D-alanine-D-alanine ligase: B5V46_05695.
* D-Alanine <=> Pyruvate. D-Amino acid + Pyruvate <=> 2-Oxo acid + D-Alanine (R01344, EC 2.6.1.21). Catalysed by D-alanine transaminase: B5V46_11915.
* L-Aspartate <=> D-Aspartate (R00491, EC 5.1.1.13). Catalysed by aspartate racemase: B5V46_01295.
* D-Glutamine => D-Glutamate. D-Glutamine + H2O <=> D-Glutamate + Ammonia (R01579, EC 3.5.1.2). Catalysed by phosphoribosylformylglycinamidine synthase subunit PurQ / glutaminase: B5V46_07090.
* D-Glutamate => 5-Oxo-D-proline. D-Glutamate <=> 5-Oxo-D-proline + H2O (R01583, EC 4.2.1.48). Catalysed by D-glutamate cyclase: B5V46_17770.
* D-Glutamate => UDP-N-acetylmuramoyl-L-alanyl-D-glutamate. ATP + UDP-N-acetylmuramoyl-L-alanine + D-Glutamate <=> ADP + Orthophosphate + UDP-N-acetylmuramoyl-L-alanyl-D-glutamate (R02783, EC 6.3.2.9). Catalysed by UDP-N-acetylmuramoylalanine--D-glutamate ligase: B5V46_12715.
* D-Glutamate => N-Acetyl-D-glutamate. D-Glutamate + Acetyl-CoA <=> N-Acetyl-D-glutamate + CoA (R13096, EC 2.3.1.-). Catalysed by D-glutamate N-acetyltransferase: B5V46_11905.
* N-Acetyl-D-glutamate <=> N-Acetyl-L-glutamate (R13097, EC 5.1.1.25). Catalysed by L-Ala-D/L-Glu epimerase / N-acetyl-D-glutamate racemase: B5V46_11910.
* L-Glutamate <=> D-Glutamate (R00260, EC 5.1.1.3). Catalysed by glutamate racemase: B5V46_07445.
* D-Phenylalanine <=> Phenylpyruvate. D-Phenylalanine + 2-Oxoglutarate <=> Phenylpyruvate + D-Glutamate (R01582, EC 2.6.1.21). Catalysed by D-alanine transaminase: B5V46_11915.
* LL-2,6-Diaminoheptanedioate <=> meso-2,6-Diaminoheptanedioate (R02735, EC 5.1.1.7). Catalysed by diaminopimelate epimerase: B5V46_17625.
* meso-2,6-Diaminoheptanedioate => L-Lysine. meso-2,6-Diaminoheptanedioate <=> L-Lysine + CO2 (R00451, EC 4.1.1.20). Catalysed by diaminopimelate decarboxylase: B5V46_11930.
* D-Lysine => 6-Amino-2-oxohexanoate. D-Lysine + 2-Oxo acid <=> 6-Amino-2-oxohexanoate + D-Amino acid (R02851, EC 2.6.1.21). Catalysed by D-alanine transaminase: B5V46_11915.

Compounds on the reference map, across all species:
Pyruvate; L-Glutamate; 2-Oxoglutarate; Oxaloacetate; Glycine; L-Alanine; L-Lysine; L-Aspartate; L-Arginine; L-Glutamine; L-Serine; L-Methionine; L-Ornithine; L-Phenylalanine; Acetaldehyde; L-Cysteine; D-Alanine; Putrescine; L-Histidine; L-Proline; Phenylpyruvate; L-Threonine; D-Glutamate; D-Aspartate; 5-Aminopentanoate; 2,5-Dioxopentanoate; D-Ornithine; N-Acetyl-L-glutamate; LL-2,6-Diaminoheptanedioate; meso-2,6-Diaminoheptanedioate; UDP-N-acetylmuramoyl-L-alanyl-D-glutamate; D-Lysine; D-Serine; D-Proline; D-Arginine; D-Cysteine; D-Glutamine; D-Threonine; D-Methionine; D-Alanyl-D-alanine; 5-Amino-2-oxopentanoic acid; Hydroxyproline; 4-Methylthio-2-oxobutanoic acid; Bacitracin; Cadaverine; D-Lombricine; 5-Oxo-D-proline; D-Phenylalanine; N-Phospho-D-lombricine; 6-Amino-2-oxohexanoate; 2-Amino-4-oxopentanoic acid; cis-4-Hydroxy-D-proline; 1-Pyrroline-2-carboxylate; 5-Guanidino-2-oxopentanoate; 5-D-Glutamyl-D-glutamyl-peptide; (2R,4S)-2,4-Diaminopentanoate; O-D-Alanyl-poly(ribitol phosphate); 1-Pyrroline-4-hydroxy-2-carboxylate; D-Alanyl-alanyl-poly(glycerolphosphate); (2R,5S)-2,5-Diaminohexanoate; N-Acetyl-D-phenylalanine; 2-Amino-5-oxohexanoate; Linatine; 2-Oxo-4-hydroxy-5-aminovalerate; Pyrrole-2-carboxylate; D-Histidine; Staphylopine; (2S)-2-Amino-4-{[(1R)-1-carboxy-2-(1H-imidazol-4-yl)ethyl]amino}butanoate; N-Acetyl-D-glutamate

Related pathways:
* Glycolysis / Gluconeogenesis; Citrate cycle (TCA cycle); Alanine, aspartate and glutamate metabolism; Glycine, serine and threonine metabolism; Cysteine and methionine metabolism; Lysine biosynthesis; Lysine degradation; Arginine and proline metabolism; Histidine metabolism; Phenylalanine metabolism; Peptidoglycan biosynthesis; Pyruvate metabolism
